AGORA2 Staphylococcus pasteuri SP1: Nucleotide interconversion
Organism: Staphylococcus pasteuri SP1
65 reactions and 34 genes.

1. 2,3-Cyclic UMP 3-nucleotidohydrolase (23PDE2), EC 3.1.4.16
   2,3-cyclic UMP(1-) + H2O => 3-UMP(2-) + H+  (cytosol)
   Genes: g.208650.CDS.1952 or g.208650.CDS.966
   MetaNetX MNXR34

2. 2,3-Cyclic CMP 3-nucleotidohydrolase (23PDE4), EC 3.1.4.16
   2,3-Cyclic CMP + H2O => 3-cmp + H+  (cytosol)
   Genes: g.208650.CDS.966 or g.208650.CDS.1952
   MetaNetX MNXR35

3. 2,3-Cyclic AMP 3-nucleotidohydrolase (23PDE7), EC 3.1.4.16
   2,3-Cyclic AMP + H2O => 3-AMP(2-) + H+  (cytosol)
   Genes: g.208650.CDS.966 or g.208650.CDS.1952
   MetaNetX MNXR36

4. 2,3-Cyclic GMP 3-nucleotidohydrolase (23PDE9), EC 3.1.4.16
   2,3-Cyclic GMP + H2O => 3-GMP + H+  (cytosol)
   Genes: g.208650.CDS.1952 or g.208650.CDS.966
   MetaNetX MNXR37

5. deoxycytidine kinase (ADAD), EC 2.7.1.74
   ATP + Deoxycytidine <=> ADP + dCMP + H+  (cytosol)

6. Cytidylate Kinase (dCMP) (CYTK2), EC 2.7.4.13, 2.7.4.14, 2.7.4.25
   ATP + dCMP <=> ADP + dCDP  (cytosol)
   Genes: g.208650.CDS.529
   Rhea 25097; KEGG R01665; MetaNetX MNXR97053

7. Nucleoside-Diphosphate Kinase (ATP:dCDP) (NDPK7), EC 2.7.4.6
   ATP + dCDP <=> ADP + dCTP  (cytosol)
   Genes: g.208650.CDS.709
   Rhea 27681; KEGG R02326; MetaNetX MNXR101939

8. Adenylate Kinase (ADK1), EC 2.7.4.3
   AMP + ATP <=> 2 ADP  (cytosol)
   Genes: g.208650.CDS.616
   Rhea 12976; KEGG R00127; MetaNetX MNXR95450

9. Adenylate Cyclase (ADNCYC), EC 4.6.1.1
   ATP => 3,5-cyclic AMP(1-) + Diphosphate  (cytosol)
   Genes: g.208650.CDS.2321 or g.208650.CDS.2321
   Rhea 15392; KEGG R00089; MetaNetX MNXR95444

10. ADPribose Diphosphatase (ADPRDP), EC 3.6.1.13
   ADPribose + H2O => AMP + 2 H+ + alpha-D-Ribose 5-phosphate  (cytosol)
   Genes: g.208650.CDS.697
   MetaNetX MNXR95480

11. 3, 5-Bisphosphate Nucleotidase (BPNT), EC 3.1.3.7, 3.1.3.97
   H2O + adenosine 3,5-bismonophosphate(4-) => AMP + phosphate  (cytosol)
   Rhea 10043; KEGG R00188; MetaNetX MNXR96321

12. ATPcytidine 5-Phosphotransferase (CYTDK1), EC 2.7.1.213, 2.7.1.48
   ATP + Cytidine => ADP + CMP + H+  (cytosol)
   Genes: g.208650.CDS.97
   Rhea 24677; KEGG R00513; MetaNetX MNXR97041

13. cytidine kinase (GTP) (CYTDK2), EC 2.7.1.213, 2.7.1.48
   Cytidine + GTP => CMP + GDP + H+  (cytosol)
   Genes: g.208650.CDS.97
   Rhea 28165; KEGG R00517; MetaNetX MNXR97042

14. Cytidylate Kinase (CMP) (CYTK1), EC 2.7.4.14, 2.7.4.25
   ATP + CMP <=> ADP + CDP  (cytosol)
   Genes: g.208650.CDS.529
   Rhea 11603; KEGG R00512; MetaNetX MNXR97047

15. Nucleoside-Diphosphate Kinase (ATP:CDP) (NDPK3), EC 2.7.4.6
   ATP + CDP <=> ADP + CTP  (cytosol)
   Genes: g.208650.CDS.709
   Rhea 25240; KEGG R00570; MetaNetX MNXR101936

16. ribonucleoside-triphosphate reductase (CTP) (RNTR3), EC 1.17.4.2
   CTP + Reduced thioredoxin => dCTP + H2O + Oxidized thioredoxin  (cytosol)
   Genes: g.208650.CDS.1512
   KEGG R02022; MetaNetX MNXR104076

17. Ribonucleoside-Diphosphate Reductase (CDP) (RNDR3), EC 1.17.4.1
   CDP + Reduced thioredoxin => dCDP + H2O + Oxidized thioredoxin  (cytosol)
   Genes: g.208650.CDS.1327 and g.208650.CDS.1425 and g.208650.CDS.1078
   KEGG R02024; MetaNetX MNXR104064

18. Deoxyuridine Kinase (ATP:Deoxyuridine) (DURIK1), EC 2.7.1.145, 2.7.1.21
   ATP + Deoxyuridine => ADP + dUMP + H+  (cytosol)
   Genes: g.208650.CDS.453
   Rhea 28209; KEGG R02099; MetaNetX MNXR97817

19. Thymidylate Synthase (TMDS), EC 2.1.1.45
   dUMP + 5,10-Methylenetetrahydrofolate => 7,8-Dihydrofolate + dTMP  (cytosol)
   Genes: g.208650.CDS.706
   KEGG R02101; MetaNetX MNXR104889

20. DTMP Kinase (DTMPK), EC 2.7.4.12, 2.7.4.13, 2.7.4.9
   ATP + dTMP => ADP + dTDP  (cytosol)
   Genes: g.208650.CDS.1070
   Rhea 13520; KEGG R02094; MetaNetX MNXR97804

21. Nucleoside-Diphosphate Kinase (ATP:dTDP) (NDPK4), EC 2.7.4.6
   ATP + dTDP <=> ADP + dTTP  (cytosol)
   Genes: g.208650.CDS.709
   Rhea 27685; KEGG R02093; MetaNetX MNXR101937

22. ATP:dUMP Phosphotransferase (URIDK3), EC 3.2.1.18
   ATP + dUMP <=> ADP + dUDP  (cytosol)
   Genes: g.208650.CDS.2431 or g.208650.CDS.1982
   MetaNetX MNXR70065

23. Nucleoside-Diphosphate Kinase (ATP:dUDP) (NDPK6), EC 2.7.4.6
   ATP + dUDP <=> ADP + dUTP  (cytosol)
   Genes: g.208650.CDS.709
   Rhea 28585; KEGG R02331; MetaNetX MNXR101938

24. Deoxyuridine Phosphorylase (DURIPP), EC 2.4.2.1, 2.4.2.2, 2.4.2.3, 2.4.2.4
   Deoxyuridine + phosphate <=> 2-Deoxy-D-ribose 1-phosphate + uracil  (cytosol)
   Genes: g.208650.CDS.879 or g.208650.CDS.165
   Rhea 22827; KEGG R02484; MetaNetX MNXR97818

25. Inosine hydrolase (INSH), EC 3.2.2.8
   H2O + Inosine => Hypoxanthine + D-ribose  (cytosol)
   Genes: g.208650.CDS.2007 or g.208650.CDS.535
   MetaNetX MNXR69281

26. Nucleoside-Diphosphate Kinase (ATP:GDP) (NDPK1), EC 2.7.4.6
   ATP + GDP <=> ADP + GTP  (cytosol)
   Genes: g.208650.CDS.709
   Rhea 27689; KEGG R00330; MetaNetX MNXR96119

27. Nucleoside-Diphosphate Kinase (ATP:UDP) (NDPK2), EC 2.7.4.6
   ATP + UDP <=> ADP + UTP  (cytosol)
   Genes: g.208650.CDS.709
   Rhea 25101; KEGG R00156; MetaNetX MNXR101935

28. CTP Synthase (NH3) (CTPS1), EC 6.3.4.2
   ATP + Ammonium + UTP => ADP + CTP + 2 H+ + phosphate  (cytosol)
   Genes: g.208650.CDS.396 or g.208650.CDS.2448
   Rhea 16600; KEGG R00571; MetaNetX MNXR96944

29. UTPcytidine 5-phosphotransferase (CYTDK4), EC 2.7.1.48
   Cytidine + UTP => CMP + H+ + UDP  (cytosol)
   Genes: g.208650.CDS.97
   MetaNetX MNXR73672

30. ribonucleoside-triphosphate reductase (UTP) (RNTR4), EC 1.17.4.2
   Reduced thioredoxin + UTP => dUTP + H2O + Oxidized thioredoxin  (cytosol)
   Genes: g.208650.CDS.1512
   KEGG R02023; MetaNetX MNXR104079

31. 5-Nucleotidase (AMP) (NTD7), EC 3.1.3.5
   AMP + H2O => Adenosine + phosphate  (cytosol)
   Genes: g.208650.CDS.1906
   Rhea 29378; KEGG R00183; MetaNetX MNXR102037

32. Adenosine Kinase (ADNK1), EC 2.7.1.20, 2.7.1.74
   Adenosine + ATP => ADP + AMP + H+  (cytosol)
   Genes: g.208650.CDS.274
   Rhea 20827; KEGG R00185; MetaNetX MNXR95456

33. Purine-Nucleoside Phosphorylase (Adenosine) (PUNP1), EC 2.4.2.1
   Adenosine + phosphate <=> Adenine + alpha-D-Ribose 1-phosphate  (cytosol)
   Genes: g.208650.CDS.879
   Rhea 27645; KEGG R01561; MetaNetX MNXR103343

34. Purine-Nucleoside Phosphorylase (Xanthosine) (PUNP7), EC 2.4.2.-, 2.4.2.1
   phosphate + xanthosine <=> alpha-D-Ribose 1-phosphate + Xanthine  (cytosol)
   Genes: g.208650.CDS.879
   Rhea 27641; KEGG R02297; MetaNetX MNXR103349

35. Ribonucleoside-Diphosphate Reductase (ADP) (RNDR1), EC 1.17.4.1
   ADP + Reduced thioredoxin => dADP + H2O + Oxidized thioredoxin  (cytosol)
   Genes: g.208650.CDS.1327 and g.208650.CDS.1078 and g.208650.CDS.1425
   KEGG R02017; MetaNetX MNXR104060

36. guanylate kinase (GMPdATP) (GK2), EC 2.7.4.8
   dATP + GMP <=> dADP + GDP  (cytosol)
   Genes: g.208650.CDS.1982
   MetaNetX MNXR69139

37. Nucleoside-Diphosphate Kinase (ATP:dADP) (NDPK8), EC 2.7.4.6
   ATP + dADP <=> ADP + dATP  (cytosol)
   Genes: g.208650.CDS.709
   Rhea 27677; KEGG R01137; MetaNetX MNXR101940

38. ATP:AMP Phosphotransferase Ec:2.7.4.11 (r0345)
   ATP + dAMP(2-) <=> ADP + dADP  (cytosol)
   Genes: g.208650.CDS.616
   MetaNetX MNXR68634

39. Ribonucleoside-Diphosphate Reductase (GDP) (RNDR2), EC 1.17.4.1
   GDP + Reduced thioredoxin => dGDP + H2O + Oxidized thioredoxin  (cytosol)
   Genes: g.208650.CDS.1425 and g.208650.CDS.1078 and g.208650.CDS.1327
   KEGG R02019; MetaNetX MNXR104062

40. Deoxyguanylate Kinase (dGMP:ATP) (DGK1), EC 2.7.4.12, 2.7.4.13, 2.7.4.8
   ATP + dGMP <=> ADP + dGDP  (cytosol)
   Genes: g.208650.CDS.1982 or g.208650.CDS.1982
   Rhea 12700; KEGG R02090; MetaNetX MNXR97320

41. Nucleoside-Diphosphate Kinase (ATP:dGDP) (NDPK5), EC 2.7.4.6
   ATP + dGDP <=> ADP + dGTP  (cytosol)
   Genes: g.208650.CDS.709
   Rhea 27693; KEGG R01857; MetaNetX MNXR96118

42. Nucleoside triphosphate tripolyhydrolase (NTPTP1), EC 3.1.5.1
   dGTP + H2O => Deoxyguanosine + triphosphate(5-)  (cytosol)
   Genes: g.208650.CDS.1926
   MetaNetX MNXR69563

43. ATP:Deoxyguanosine 5-Phosphotransferase (r0456), EC 2.7.1.113
   ATP + Deoxyguanosine => ADP + dGMP + H+  (cytosol)
   Genes: ((g.208650.CDS.1194 or g.208650.CDS.1361) and (g.208650.CDS.1194 or g.208650.CDS.1361)) or (g.208650.CDS.1194 or g.208650.CDS.1361)
   MetaNetX MNXR1527

44. 5-Nucleotidase (dGMP) (NTD8), EC 3.1.3.5, 3.1.3.89
   dGMP + H2O => Deoxyguanosine + phosphate  (cytosol)
   Genes: g.208650.CDS.1906
   Rhea 29382; KEGG R01968; MetaNetX MNXR102038

45. adenylate kinase (Inorganic triphosphate) (ADK2), EC 2.7.4.3
   AMP + triphosphate(5-) <=> ADP + Diphosphate  (cytosol)
   Genes: g.208650.CDS.616
   MetaNetX MNXR480

46. Ribonucleoside-Diphosphate Reductase (UDP) (RNDR4), EC 1.17.4.1
   Reduced thioredoxin + UDP => dUDP + H2O + Oxidized thioredoxin  (cytosol)
   Genes: g.208650.CDS.1425 and g.208650.CDS.1078 and g.208650.CDS.1327
   KEGG R02018; MetaNetX MNXR104066

47. ribonucleoside-triphosphate reductase (ATP) (RNTR1), EC 1.17.4.2
   ATP + Reduced thioredoxin => dATP + H2O + Oxidized thioredoxin  (cytosol)
   Genes: g.208650.CDS.1512
   KEGG R02014; MetaNetX MNXR104070

48. ribonucleoside-triphosphate reductase (GTP) (RNTR2), EC 1.17.4.2
   GTP + Reduced thioredoxin => dGTP + H2O + Oxidized thioredoxin  (cytosol)
   Genes: g.208650.CDS.1512
   KEGG R02020; MetaNetX MNXR104073

49. Sulfate Adenylyltransferase (SADT), EC 2.7.7.4
   ATP + H+ + sulfate => 5-adenylyl sulfate(2-) + Diphosphate  (cytosol)
   Genes: g.208650.CDS.970
   KEGG R00529; MetaNetX MNXR104240

50. Adenylyl-Sulfate Kinase (ADSK), EC 2.7.1.25
   5-adenylyl sulfate(2-) + ATP => ADP + H+ + Phosphoadenosine phosphosulfate  (cytosol)
   Genes: g.208650.CDS.1362
   Rhea 24155; KEGG R00509; MetaNetX MNXR95159

51. Thymidine Kinase (ATP:Thymidine) (TMDK1), EC 2.7.1.145, 2.7.1.21
   ATP + Thymidine => ADP + dTMP + H+  (cytosol)
   Genes: g.208650.CDS.453
   KEGG R01567; MetaNetX MNXR104885

52. UMP Kinase (UMPK), EC 2.7.4.14, 2.7.4.22, 2.7.4.4
   ATP + UMP <=> ADP + UDP  (cytosol)
   Genes: g.208650.CDS.2431 or g.208650.CDS.616 or g.208650.CDS.1982
   KEGG R00158; MetaNetX MNXR105118

53. Adenylosuccinate Synthase (ADSS), EC 6.3.4.4
   L-aspartate + GTP + IMP => N6-(1,2-Dicarboxyethyl)-AMP + GDP + 2 H+ + phosphate  (cytosol)
   Genes: g.208650.CDS.1790
   Rhea 15756; KEGG R01135; MetaNetX MNXR95495

54. ITPcytidine 5-phosphotransferase (CYTDK3), EC 2.7.4.14
   Cytidine + ITP(3-) => CMP + H+ + IDP(3-)  (cytosol)
   Genes: g.208650.CDS.529
   MetaNetX MNXR73711

55. Nucleoside-Diphosphate Kinase (ATP:IDP) (NDPK9), EC 2.7.4.6
   ATP + IDP(3-) <=> ADP + ITP(3-)  (cytosol)
   Genes: g.208650.CDS.709
   Rhea 30350; KEGG R00722; MetaNetX MNXR101941

56. Deoxyadenosine Kinase (DADNK), EC 2.7.1.145, 2.7.1.74, 2.7.1.76
   ATP + 2-deoxyadenosine => ADP + dAMP(2-) + H+  (cytosol)
   Genes: (g.208650.CDS.1194 or g.208650.CDS.1361) and (g.208650.CDS.1361 or g.208650.CDS.1194)
   Rhea 23455; KEGG R02089; MetaNetX MNXR97079

57. 5-Nucleotidase (dAMP) (NTD6), EC 3.1.3.5, 3.1.3.89
   dAMP(2-) + H2O => 2-deoxyadenosine + phosphate  (cytosol)
   Genes: g.208650.CDS.1906
   Rhea 29374; KEGG R02088; MetaNetX MNXR102036

58. Guanylate Kinase (GMP:ATP) (GK1), EC 2.7.4.8
   ATP + GMP <=> ADP + GDP  (cytosol)
   Genes: g.208650.CDS.1982 or g.208650.CDS.1982
   Rhea 20783; KEGG R00332; MetaNetX MNXR100144

59. GMP Reductase (GMPR), EC 1.7.1.7
   GMP + 2 H+ + NADPH => IMP + NADP+ + Ammonium  (cytosol)
   Genes: g.208650.CDS.2298
   Rhea 17188; KEGG R01134; MetaNetX MNXR100382

60. IMP Dehydrogenase (IMPD), EC 1.1.1.205
   H2O + IMP + NAD+ => H+ + NADH + Xanthosine 5-phosphate  (cytosol)
   Genes: g.208650.CDS.1106
   Rhea 11711; KEGG R01130; MetaNetX MNXR100830

61. GMP Synthase (GMPS2), EC 6.3.5.2
   ATP + L-glutamine + H2O + Xanthosine 5-phosphate => AMP + L-glutamate + GMP + 2 H+ + Diphosphate  (cytosol)
   Genes: g.208650.CDS.1211
   Rhea 11683; KEGG R01231; MetaNetX MNXR100384

62. 5-Nucleotidase (GMP) (NTD9), EC 3.1.3.5
   GMP + H2O => Guanosine + phosphate  (cytosol)
   Genes: g.208650.CDS.1906
   Rhea 27717; KEGG R01227; MetaNetX MNXR100381

63. Guanosine ribohydrolase (GNNUC), EC 3.2.2.1
   Guanosine + H2O => Guanine + D-ribose  (cytosol)
   Genes: g.208650.CDS.2007 or g.208650.CDS.535
   MetaNetX MNXR69180

64. 5-Nucleotidase (XMP) (NTD10), EC 3.1.3.5
   H2O + Xanthosine 5-phosphate => phosphate + xanthosine  (cytosol)
   Genes: g.208650.CDS.1906
   Rhea 28533; KEGG R02719; MetaNetX MNXR102029

65. Xanthosine hydrolase (XTSNH), EC 3.2.2.8
   H2O + xanthosine => D-ribose + Xanthine  (cytosol)
   Genes: g.208650.CDS.2007 or g.208650.CDS.535
   MetaNetX MNXR70077